R_bromii_L263 (cumbof/muODE): (R)- and (S)-3-hydroxybutanoate biosynthesis (engineered)
Organism: an organism or community that the file does not name
40 reactions and 2 genes.

1. Succinyl-CoA:acetyl-CoA C-acyltransferase (rxn00598_c0), EC 2.3.1.16, 2.3.1.9
   CoA + 3-Oxoadipyl-CoA => Acetyl-CoA + Succinyl-CoA  (cytosol)
   Genes: NZ_DS480316_1_36

2. Acetyl-CoA:acetyl-CoA C-acetyltransferase (rxn00178_c0), EC 2.3.1.16, 2.3.1.9
   2 Acetyl-CoA <=> CoA + Acetoacetyl-CoA  (cytosol)
   Genes: NZ_DS480316_1_36

3. (S)-3-Hydroxybutanoyl-CoA:NAD+ oxidoreductase (rxn01451_c0), EC 1.1.1.35
   NAD + (S)-3-Hydroxybutyryl-CoA <=> H+ + NADH + Acetoacetyl-CoA  (cytosol)
   Genes: NZ_DS480316_1_38

4. (S)-3-Hydroxybutanoyl-CoA:NADP+ oxidoreductase (rxn03861_c0), EC 1.1.1.157
   2 H+ + NADPH + Acetoacetyl-CoA => NADP + 3-Hydroxybutanoyl-CoA  (cytosol)
   Genes: NZ_DS480316_1_38

5. acetyl-CoA:propanoyl-CoA 2-C-acetyltransferase (rxn00676_c0), EC 2.3.1.16, 2.3.1.9
   Acetyl-CoA + Propionyl-CoA <=> CoA + 2-Methylacetoacetyl-CoA  (cytosol)
   Genes: NZ_DS480316_1_36

6. butanoyl-CoA:acetyl-CoA C-butanoyltransferase (rxn00874_c0), EC 2.3.1.16, 2.3.1.9
   Acetyl-CoA + Butyryl-CoA <=> CoA + 3-Oxohexanoyl-CoA  (cytosol)
   Genes: NZ_DS480316_1_36

7. (S)-Hydroxyhexanoyl-CoA:NAD+ oxidoreductase (rxn03249_c0), EC 1.1.1.35
   NAD + (S)-Hydroxyhexanoyl-CoA <=> H+ + NADH + 3-Oxohexanoyl-CoA  (cytosol)
   Genes: NZ_DS480316_1_38

8. Octanoyl-CoA:acetyl-CoA C-acyltransferase (rxn02680_c0), EC 2.3.1.16, 2.3.1.9
   Acetyl-CoA + Octanoyl-CoA <=> CoA + 3-Oxodecanoyl-CoA  (cytosol)
   Genes: NZ_DS480316_1_36

9. (S)-Hydroxydecanoyl-CoA:NAD+ oxidoreductase (rxn03244_c0), EC 1.1.1.35
   NAD + (S)-Hydroxydecanoyl-CoA <=> H+ + NADH + 3-Oxodecanoyl-CoA  (cytosol)
   Genes: NZ_DS480316_1_38

10. myristoyl-CoA:acetylCoA C-myristoyltransferase (rxn02804_c0), EC 2.3.1.16, 2.3.1.9
   Acetyl-CoA + Myristoyl-CoA <=> CoA + 3-Oxopalmitoyl-CoA  (cytosol)
   Genes: NZ_DS480316_1_36

11. (S)-3-Hydroxyhexadecanoyl-CoA:NAD+ oxidoreductase (rxn03239_c0), EC 1.1.1.35
   NAD + (S)-3-Hydroxyhexadecanoyl-CoA <=> H+ + NADH + 3-Oxopalmitoyl-CoA  (cytosol)
   Genes: NZ_DS480316_1_38

12. Decanoyl-CoA:acetyl-CoA C-acyltransferase (rxn03243_c0), EC 2.3.1.16, 2.3.1.9
   Acetyl-CoA + Decanoyl-CoA <=> CoA + 3-Oxododecanoyl-CoA  (cytosol)
   Genes: NZ_DS480316_1_36

13. (S)-3-Hydroxydodecanoyl-CoA:NAD+ oxidoreductase (rxn03242_c0), EC 1.1.1.35
   NAD + (S)-3-Hydroxydodecanoyl-CoA <=> H+ + NADH + 3-Oxododecanoyl-CoA  (cytosol)
   Genes: NZ_DS480316_1_38

14. Hexanoyl-CoA:acetyl-CoA C-acyltransferase (rxn03248_c0), EC 2.3.1.16, 2.3.1.9
   Acetyl-CoA + Hexanoyl-CoA <=> CoA + 3-Oxooctanoyl-CoA  (cytosol)
   Genes: NZ_DS480316_1_36

15. (S)-Hydroxyoctanoyl-CoA:NAD+ oxidoreductase (rxn03246_c0), EC 1.1.1.35
   NAD + (S)-Hydroxyoctanoyl-CoA <=> H+ + NADH + 3-Oxooctanoyl-CoA  (cytosol)
   Genes: NZ_DS480316_1_38

16. rxn03796 (rxn03796_c0), EC 2.3.1.16, 2.3.1.9
   CoA + Benzoyl acetyl-CoA <=> H+ + Acetyl-CoA + Benzoyl-CoA  (cytosol)
   Genes: NZ_DS480316_1_36

17. Acyl-CoA:acetyl-CoA C-acyltransferase (rxn05831_c0), EC 2.3.1.16, 2.3.1.9
   Acetyl-CoA + Acyl-CoA <=> CoA + 3-Oxoacyl-CoA  (cytosol)
   Genes: NZ_DS480316_1_36

18. (3S)-3-Hydroxyacyl-CoA:NAD+ oxidoreductase (rxn06037_c0), EC 1.1.1.35
   NAD + (S)-3-Hydroxyacyl-CoA <=> H+ + NADH + 3-Oxoacyl-CoA  (cytosol)
   Genes: NZ_DS480316_1_38

19. Lauroyl-CoA:acetyl-CoA C-acyltransferase (rxn06510_c0), EC 2.3.1.16, 2.3.1.9
   Acetyl-CoA + Lauroyl-CoA <=> CoA + 3-Oxotetradecanoyl-CoA  (cytosol)
   Genes: NZ_DS480316_1_36

20. (S)-3-Hydroxytetradecanoyl-CoA:NAD+ oxidoreductase (rxn06777_c0), EC 1.1.1.35
   H+ + NADH + 3-Oxotetradecanoyl-CoA => NAD + (S)-3-Hydroxytetradecanoyl-CoA  (cytosol)
   Genes: NZ_DS480316_1_38

21. rxn07681 (rxn07681_c0), EC 2.3.1.16, 2.3.1.9
   Acetyl-CoA + OPC6-CoA <=> CoA + 3-Oxo-OPC8-CoA  (cytosol)
   Genes: NZ_DS480316_1_36

22. rxn07680 (rxn07680_c0), EC 1.1.1.35
   NAD + 3-Hydroxy-OPC8-CoA <=> H+ + NADH + 3-Oxo-OPC8-CoA  (cytosol)
   Genes: NZ_DS480316_1_38

23. rxn07685 (rxn07685_c0), EC 2.3.1.16, 2.3.1.9
   Acetyl-CoA + OPC4-CoA <=> CoA + 3-Oxo-OPC6-CoA  (cytosol)
   Genes: NZ_DS480316_1_36

24. rxn07684 (rxn07684_c0), EC 1.1.1.35
   NAD + 3-Hydroxy-OPC6-CoA <=> H+ + NADH + 3-Oxo-OPC6-CoA  (cytosol)
   Genes: NZ_DS480316_1_38

25. rxn07689 (rxn07689_c0), EC 2.3.1.16, 2.3.1.9
   Acetyl-CoA + (+)-7-Isojasmonic acid CoA <=> CoA + 3-Oxo-OPC4-CoA  (cytosol)
   Genes: NZ_DS480316_1_36

26. rxn07688 (rxn07688_c0), EC 1.1.1.35
   NAD + 3-Hydroxy-OPC4-CoA <=> H+ + NADH + 3-Oxo-OPC4-CoA  (cytosol)
   Genes: NZ_DS480316_1_38

27. rxn07727 (rxn07727_c0), EC 2.3.1.16, 2.3.1.9
   Acetyl-CoA + (4Z,7Z,10Z,13Z,16Z,19Z)-Docosahexaenoyl-CoA <=> CoA + (6Z,9Z,12Z,15Z,18Z,21Z)-3-Oxotetracosahexa-6,9,12,15,18,21-enoyl-CoA  (cytosol)
   Genes: NZ_DS480316_1_36

28. rxn07743 (rxn07743_c0), EC 2.3.1.16, 2.3.1.9
   Acetyl-CoA + (4Z,7Z,10Z,13Z,16Z)-Docosapentaenoyl-CoA <=> CoA + (6Z,9Z,12Z,15Z,18Z)-3-Oxotetracosapenta-6,9,12,15,18-enoyl-CoA  (cytosol)
   Genes: NZ_DS480316_1_36

29. 7-methyl-3-oxo-6-octenoyl-CoA:acetyl-CoA C-acyltransferase (rxn07880_c0), EC 2.3.1.16, 2.3.1.9
   CoA + 7-Methyl-3-oxo-6-octenoyl-CoA <=> Acetyl-CoA + 5-Methylhex-4-enoyl-CoA  (cytosol)
   Genes: NZ_DS480316_1_36

30. 3-methylcrotonyl-CoA:acetyl-CoA C-acyltransferase (rxn07884_c0), EC 2.3.1.16, 2.3.1.9
   CoA + 5-Methyl-3-oxo-4-hexenoyl-CoA <=> H+ + Acetyl-CoA + Dimethylacryloyl-CoA  (cytosol)
   Genes: NZ_DS480316_1_36

31. 3alpha,7alpha,24-trihydroxy-5beta-cholestanoyl-CoA:NAD+ oxidoreductase (rxn03287_c0), EC 1.1.1.35
   NAD + 3alpha,7alpha,24-Trihydroxy-5beta-cholestanoyl-CoA <=> H+ + NADH + 3alpha,7alpha-Dihydroxy-5beta-24-oxocholestanoyl-CoA  (cytosol)
   Genes: NZ_DS480316_1_38

32. acetyl-CoA C-acyltransferase, putative / 3-ketoacyl-CoA thiolase, putative (rxn03288_c0), EC 2.3.1.16, 2.3.1.9
   CoA + 3alpha,7alpha-Dihydroxy-5beta-24-oxocholestanoyl-CoA => Propionyl-CoA + Chenodeoxyglycocholoyl-CoA  (cytosol)
   Genes: NZ_DS480316_1_36

33. 3alpha,7alpha,12alpha,24-tetrahydroxy-5beta-cholestanoyl-CoA:NAD+ oxidoreductase (rxn03289_c0), EC 1.1.1.35
   NAD + 3alpha,7alpha,12alpha,24-Tetrahydroxy-5beta-cholestanoyl-CoA <=> H+ + NADH + 3alpha,7alpha,12alpha-Trihydroxy-5beta-24-oxocholestanoyl-CoA  (cytosol)
   Genes: NZ_DS480316_1_38

34. 3alpha,7alpha,12alpha,24-tetrahydroxy-5beta-cholestanoyl-CoA:NAD+ oxidoreductase (rxn15495_c0), EC 1.1.1.35
   NAD + (24R,25R)-3alpha,7alpha,12alpha,24-Tetrahydroxy-5beta-cholestan-26- oyl-CoA <=> H+ + NADH + 3alpha,7alpha,12alpha-Trihydroxy-5beta-24-oxocholestanoyl-CoA  (cytosol)
   Genes: NZ_DS480316_1_38

35. (3S)-3-Hydroxyacyl-CoA:NAD+ oxidoreductase (rxn03860_c0), EC 1.1.1.35
   NAD + (Hydroxymethylphenyl)succinyl-CoA <=> H+ + NADH + Benzoylsuccinyl-CoA  (cytosol)
   Genes: NZ_DS480316_1_38

36. (S)-3-hydroxyacyl-CoA:NAD+ oxidoreductase (rxn04750_c0), EC 1.1.1.35
   H+ + NADH + 3-Oxoadipyl-CoA => NAD + (3S)-3-Hydroxyadipyl-CoA  (cytosol)
   Genes: NZ_DS480316_1_38

37. 3-hydroxy-5-methylhex-4-enoyl-CoA:NAD+ oxidoreductase (rxn07883_c0), EC 1.1.1.35
   NAD + 3-Hydroxy-5-methylhex-4-enoyl-CoA <=> H+ + NADH + 5-Methyl-3-oxo-4-hexenoyl-CoA  (cytosol)
   Genes: NZ_DS480316_1_38

38. 3-hydroxyacyl-CoA dehydrogenase (3-oxooctadecanoyl-CoA) (rxn08700_c0), EC 1.1.1.35
   NAD + (S)-3-Hydroxyoctadecanoyl-CoA => H+ + NADH + 3-Oxostearoyl-CoA  (cytosol)
   Genes: NZ_DS480316_1_38

39. 3-ketoacyl-CoA thiolase (rxn08767_c0), EC 2.3.1.16, 2.3.1.9
   CoA + 3-Oxostearoyl-CoA => H+ + Acetyl-CoA + Palmitoyl-CoA  (cytosol)
   Genes: NZ_DS480316_1_36

40. 3-Hydroxy-2-methylpropanoate:NAD+ oxidoreductase (rxn15510_c0), EC 1.1.1.35
   NAD + (2R)-3-hydroxy-2-methylpropanoate <=> H+ + NADH + (2S)-2-methyl-3-oxopropanoate  (cytosol)
   Genes: NZ_DS480316_1_38